AGORA2 Clostridiaceae nov ERR2221383: Biotin metabolism
Organism: Clostridiaceae nov ERR2221383
4 reactions and 8 genes.

1. adenosylmethionine-8-amino-7-oxononanoate transaminase (AMAOTr), EC 2.6.1.62
   8-Amino-7-oxononanoate + S-Adenosyl-L-methionine <=> S-Adenosyl-4-methylthio-2-oxobutanoate + 7,8-Diaminononanoate  (cytosol)
   Genes: ERR2221383.contigs.RAST.CDS.2445 or ERR2221383.contigs.RAST.CDS.2758
   MetaNetX MNXR700

2. dethiobiotin synthase (DBTS), EC 6.3.3.3
   ATP + CO2 + 7,8-Diaminononanoate => ADP + Dethiobiotin + 3 H+ + phosphate  (cytosol)
   Genes: ERR2221383.contigs.RAST.CDS.2446
   MetaNetX MNXR1455

3. Biotin synthase (BTS4), EC 2.8.1.6
   S-Adenosyl-L-methionine + Dethiobiotin + Sulfur => Biotin + 5-Deoxyadenosine + H+ + L-methionine  (cytosol)
   Genes: ERR2221383.contigs.RAST.CDS.2533
   MetaNetX MNXR81823

4. biotin-carboxyl-carrier-protein:carbon-dioxide ligase (ADP-forming) (BTNCLi)
   Holocarboxylase (biotin covalent bound to Lys residue of apoC) + ATP + Bicarbonate => ADP + Carboxybiotin-carboxyl-carrier protein + H+ + phosphate  (cytosol)
   Genes: ERR2221383.contigs.RAST.CDS.2749 and ERR2221383.contigs.RAST.CDS.1985 and (ERR2221383.contigs.RAST.CDS.1987 or ERR2221383.contigs.RAST.CDS.2879) and unknown gene